Pathway: Carbon metabolism - Paracrocinitomix mangrovi
KEGG pathway crm01200
Organism: Paracrocinitomix mangrovi (Prokaryotes > Bacteria > Bacteroidota > Paracrocinitomix)
The steps and any description are KEGG's general ones. This genome's genes are matched to them by orthology.
Class: Pathway map

Glycolysis (Embden-Meyerhof pathway), glucose => pyruvate (module M00001, complete in this genome):
1) alpha-D-Glucose => alpha-D-Glucose 6-phosphate. ATP + alpha-D-Glucose <=> ADP + alpha-D-Glucose 6-phosphate (R01786, EC 2.7.1.2). Catalysed by glucokinase: K6119_00915.
2) alpha-D-Glucose 6-phosphate <=> D-Fructose 6-phosphate (R13199, EC 5.3.1.9). Catalysed by glucose/mannose-6-phosphate isomerase: K6119_12690.
3) D-Fructose 6-phosphate => D-Fructose 1,6-bisphosphate. ATP + D-Fructose 6-phosphate <=> ADP + D-Fructose 1,6-bisphosphate (R00756, EC 2.7.1.11). Catalysed by 6-phosphofructokinase 1: pfkA (K6119_05890).
4) D-Fructose 1,6-bisphosphate <=> Glycerone phosphate + D-Glyceraldehyde 3-phosphate (R01068, EC 4.1.2.13). Catalysed by fructose-bisphosphate aldolase, class I: K6119_18840.
5) Glycerone phosphate <=> D-Glyceraldehyde 3-phosphate. D-Glyceraldehyde 3-phosphate <=> Glycerone phosphate (R01015, EC 5.3.1.1). Catalysed by triosephosphate isomerase (TIM): tpiA (K6119_17835).
6) D-Glyceraldehyde 3-phosphate <=> 3-Phospho-D-glyceroyl phosphate. D-Glyceraldehyde 3-phosphate + Orthophosphate + NAD+ <=> 3-Phospho-D-glyceroyl phosphate + NADH + H+ (R01061, EC 1.2.1.12). Catalysed by glyceraldehyde 3-phosphate dehydrogenase (phosphorylating): K6119_02525, gap (K6119_02975).
7) 3-Phospho-D-glyceroyl phosphate <=> 3-Phospho-D-glycerate. ATP + 3-Phospho-D-glycerate <=> ADP + 3-Phospho-D-glyceroyl phosphate (R01512, EC 2.7.2.3). Catalysed by phosphoglycerate kinase: K6119_06805.
8) 3-Phospho-D-glycerate <=> 2-Phospho-D-glycerate. 2-Phospho-D-glycerate <=> 3-Phospho-D-glycerate (R01518, EC 5.4.2.12). Catalysed by 2,3-bisphosphoglycerate-independent phosphoglycerate mutase: gpmI (K6119_08395).
9) 2-Phospho-D-glycerate <=> Phosphoenolpyruvate. 2-Phospho-D-glycerate <=> Phosphoenolpyruvate + H2O (R00658, EC 4.2.1.11). Catalysed by enolase 1/2/3: eno (K6119_06385).
10) Phosphoenolpyruvate => Pyruvate. ATP + Pyruvate <=> ADP + Phosphoenolpyruvate (R00200, EC 2.7.1.40). Catalysed by pyruvate kinase: pyk (K6119_14095).

Citrate cycle (TCA cycle, Krebs cycle) (module M00009, complete in this genome):
1) Acetyl-CoA + Oxaloacetate <=> Citrate. Citrate + CoA <=> Acetyl-CoA + H2O + Oxaloacetate (R00351, EC 2.3.3.1). Catalysed by citrate synthase: K6119_02660.
2) Citrate => Isocitrate. Citrate <=> cis-Aconitate + H2O (R01325, EC 4.2.1.3). Catalysed by aconitate hydratase A / 2-methylisocitrate dehydratase: K6119_03700. Then: Isocitrate <=> cis-Aconitate + H2O (R01900, EC 4.2.1.3). Catalysed by aconitate hydratase A / 2-methylisocitrate dehydratase: K6119_03700. Alternatively: Citrate <=> Isocitrate (R01324, EC 4.2.1.3). Catalysed by aconitate hydratase A / 2-methylisocitrate dehydratase: K6119_03700.
3) Isocitrate => 2-Oxoglutarate. Isocitrate + NADP+ <=> Oxalosuccinate + NADPH + H+ (R01899, EC 1.1.1.42). Catalysed by isocitrate dehydrogenase: K6119_08440. Then: Oxalosuccinate <=> 2-Oxoglutarate + CO2 (R00268, EC 1.1.1.42). Catalysed by isocitrate dehydrogenase: K6119_08440. Alternatively: Isocitrate + NADP+ <=> 2-Oxoglutarate + CO2 + NADPH + H+ (R00267, EC 1.1.1.42). Catalysed by isocitrate dehydrogenase: K6119_08440.
4) 2-Oxoglutarate + Enzyme N6-(lipoyl)lysine => [Dihydrolipoyllysine-residue succinyltransferase] S-succinyldihydrolipoyllysine. 2-Oxoglutarate + Thiamin diphosphate <=> 3-Carboxy-1-hydroxypropyl-ThPP + CO2 (R00621, EC 1.2.4.2). Catalysed by 2-oxoglutarate dehydrogenase E1 component: K6119_13950. Then: 3-Carboxy-1-hydroxypropyl-ThPP + Enzyme N6-(lipoyl)lysine <=> [Dihydrolipoyllysine-residue succinyltransferase] S-succinyldihydrolipoyllysine + Thiamin diphosphate (R03316, EC 1.2.4.2). Catalysed by 2-oxoglutarate dehydrogenase E1 component: K6119_13950. Alternatively: 2-Oxoglutarate + Enzyme N6-(lipoyl)lysine <=> [Dihydrolipoyllysine-residue succinyltransferase] S-succinyldihydrolipoyllysine + CO2 (R01700, EC 1.2.4.2). Catalysed by 2-oxoglutarate dehydrogenase E1 component: K6119_13950.
5) [Dihydrolipoyllysine-residue succinyltransferase] S-succinyldihydrolipoyllysine => Succinyl-CoA + Enzyme N6-(dihydrolipoyl)lysine. Succinyl-CoA + Enzyme N6-(dihydrolipoyl)lysine <=> CoA + [Dihydrolipoyllysine-residue succinyltransferase] S-succinyldihydrolipoyllysine (R02570, EC 2.3.1.61). Catalysed by 2-oxoglutarate dehydrogenase E2 component (dihydrolipoamide succinyltransferase): K6119_06005, odhB (K6119_13955).
6) Enzyme N6-(dihydrolipoyl)lysine => Enzyme N6-(lipoyl)lysine. Enzyme N6-(dihydrolipoyl)lysine + NAD+ <=> Enzyme N6-(lipoyl)lysine + NADH + H+ (R07618, EC 1.8.1.4). Catalysed by dihydrolipoyl dehydrogenase: K6119_00205, lpdA (K6119_00985), lpdA (K6119_05920).
7) Succinyl-CoA <=> Succinate. ATP + Succinate + CoA <=> ADP + Orthophosphate + Succinyl-CoA (R00405, EC 6.2.1.5). Catalysed by succinyl-CoA synthetase alpha subunit: sucD (K6119_01680); succinyl-CoA synthetase beta subunit: sucC (K6119_03495).
8) Succinate <=> Fumarate. Quinone + Succinate <=> Hydroquinone + Fumarate (R02164, EC 1.3.5.1). Catalysed by succinate dehydrogenase flavoprotein subunit: K6119_08720; succinate dehydrogenase iron-sulfur subunit: K6119_08715; succinate dehydrogenase cytochrome b subunit: K6119_08725.
9) Fumarate <=> (S)-Malate. (S)-Malate <=> Fumarate + H2O (R01082, EC 4.2.1.2). Catalysed by fumarate hydratase, class II: fumC (K6119_08365).
10) (S)-Malate <=> Oxaloacetate. (S)-Malate + NAD+ <=> Oxaloacetate + NADH + H+ (R00342, EC 1.1.1.37). Catalysed by malate dehydrogenase: mdh (K6119_19055).

Pentose phosphate pathway, non-oxidative phase, fructose-6P => ribose-5P (module M00007, complete in this genome):
1) D-Fructose 6-phosphate + D-Glyceraldehyde 3-phosphate <=> D-Erythrose 4-phosphate + D-Xylulose 5-phosphate (R01067, EC 2.2.1.1). Catalysed by transketolase: K6119_03090, K6119_03100.
2) D-Erythrose 4-phosphate + D-Fructose 6-phosphate <=> Sedoheptulose 7-phosphate + D-Glyceraldehyde 3-phosphate. Sedoheptulose 7-phosphate + D-Glyceraldehyde 3-phosphate <=> D-Erythrose 4-phosphate + D-Fructose 6-phosphate (R08575, EC 2.2.1.2). Catalysed by transaldolase: fsa (K6119_17440).
3) Sedoheptulose 7-phosphate + D-Glyceraldehyde 3-phosphate <=> D-Ribose 5-phosphate + D-Xylulose 5-phosphate (R01641, EC 2.2.1.1). Catalysed by transketolase: K6119_03090, K6119_03100.
4) D-Xylulose 5-phosphate <=> D-Ribulose 5-phosphate. D-Ribulose 5-phosphate <=> D-Xylulose 5-phosphate (R01529, EC 5.1.3.1). Catalysed by ribulose-phosphate 3-epimerase: K6119_01605, rpe (K6119_04460).
5) D-Ribulose 5-phosphate <=> D-Ribose 5-phosphate. D-Ribose 5-phosphate <=> D-Ribulose 5-phosphate (R01056, EC 5.3.1.6). Catalysed by ribose 5-phosphate isomerase B: rpiB (K6119_12560).

Glycine cleavage system (module M00621, complete in this genome):
1) Glycine + Lipoylprotein <=> [Protein]-S8-aminomethyldihydrolipoyllysine + CO2 (R03425, EC 1.4.4.2). Catalysed by glycine cleavage system P protein (glycine dehydrogenase): gcvP (K6119_11740).
2) [Protein]-S8-aminomethyldihydrolipoyllysine + Tetrahydrofolate <=> Dihydrolipoylprotein + 5,10-Methylenetetrahydrofolate + Ammonia (R04125, EC 2.1.2.10). Catalysed by glycine cleavage system T protein (aminomethyltransferase): gcvT (K6119_04050).
3) Dihydrolipoylprotein => Lipoylprotein. Dihydrolipoylprotein + NAD+ <=> Lipoylprotein + NADH + H+ (R03815, EC 1.8.1.4). Catalysed by dihydrolipoyl dehydrogenase: K6119_00205, lpdA.
4) From the substrate of step 2: Glycine + Tetrahydrofolate => Ammonia + 5,10-Methylenetetrahydrofolate. Glycine + Tetrahydrofolate + NAD+ <=> 5,10-Methylenetetrahydrofolate + Ammonia + CO2 + NADH + H+ (R01221, EC 1.4.1.27). Catalysed by glycine cleavage system P protein (glycine dehydrogenase): gcvP; dihydrolipoyl dehydrogenase: K6119_00205, lpdA; glycine cleavage system T protein (aminomethyltransferase): gcvT; glycine cleavage system H protein: gcvH (K6119_07780).

Reductive pentose phosphate cycle (Calvin cycle) (module M00165, partly present):
1) CO2 + D-Ribulose 1,5-bisphosphate => 3-Phospho-D-glycerate. Reaction R00024. No gene is listed for this step.
2) 3-Phospho-D-glycerate <=> 3-Phospho-D-glyceroyl phosphate. Reaction R01512 (K6119_06805), as in step 7 of module M00001.
3) 3-Phospho-D-glyceroyl phosphate <=> D-Glyceraldehyde 3-phosphate. Reaction R01061 (K6119_02525, gap), as in step 6 of module M00001.
4) D-Glyceraldehyde 3-phosphate <=> Glycerone phosphate. Reaction R01015 (tpiA), as in step 5 of module M00001.
5) D-Glyceraldehyde 3-phosphate + Glycerone phosphate <=> D-Fructose 1,6-bisphosphate. Reaction R01068 (K6119_18840), as in step 4 of module M00001.
6) D-Fructose 1,6-bisphosphate => D-Fructose 6-phosphate. D-Fructose 1,6-bisphosphate + H2O <=> D-Fructose 6-phosphate + Orthophosphate (R00762, EC 3.1.3.11). Catalysed by fructose-1,6-bisphosphatase I: fbp (K6119_09190).
7) D-Fructose 6-phosphate + D-Glyceraldehyde 3-phosphate <=> D-Erythrose 4-phosphate + D-Xylulose 5-phosphate. Reaction R01067 (K6119_03090, K6119_03100), as in step 1 of module M00007.
8) D-Erythrose 4-phosphate + Glycerone phosphate => Sedoheptulose 1,7-bisphosphate. Sedoheptulose 1,7-bisphosphate <=> Glycerone phosphate + D-Erythrose 4-phosphate (R01829, EC 4.1.2.13). Catalysed by fructose-bisphosphate aldolase, class I: K6119_18840.
9) From the product of step 7: D-Erythrose 4-phosphate + D-Fructose 6-phosphate <=> Sedoheptulose 7-phosphate + D-Glyceraldehyde 3-phosphate. Reaction R08575 (fsa), as in step 2 of module M00007.
10) From the product of step 8: Sedoheptulose 1,7-bisphosphate => Sedoheptulose 7-phosphate. Reaction R01845. No gene is listed for this step.
11) Sedoheptulose 7-phosphate + D-Glyceraldehyde 3-phosphate <=> D-Ribose 5-phosphate + D-Xylulose 5-phosphate. Reaction R01641 (K6119_03090, K6119_03100), as in step 3 of module M00007.
12) D-Ribose 5-phosphate <=> D-Ribulose 5-phosphate. Reaction R01056 (rpiB), as in step 5 of module M00007.
13) From the product of step 11: D-Xylulose 5-phosphate <=> D-Ribulose 5-phosphate. Reaction R01529 (K6119_01605, rpe), as in step 4 of module M00007.
14) D-Ribulose 5-phosphate => D-Ribulose 1,5-bisphosphate. Reaction R01523. No gene is listed for this step.

Propanoyl-CoA metabolism, propanoyl-CoA => succinyl-CoA (module M00741, partly present):
1) Propanoyl-CoA => (S)-Methylmalonyl-CoA. ATP + Propanoyl-CoA + HCO3- <=> ADP + Orthophosphate + (S)-Methylmalonyl-CoA (R01859, EC 6.4.1.3). Catalysed by propionyl-CoA carboxylase beta subunit: K6119_13395.
2) (S)-Methylmalonyl-CoA => (R)-Methylmalonyl-CoA. (R)-Methylmalonyl-CoA <=> (S)-Methylmalonyl-CoA (R02765, EC 5.1.99.1). Catalysed by methylmalonyl-CoA/ethylmalonyl-CoA epimerase: mce (K6119_11605).
3) (R)-Methylmalonyl-CoA <=> Succinyl-CoA (R00833, EC 5.4.99.2). Catalysed by methylmalonyl-CoA mutase: scpA (K6119_18240), K6119_18245.

Serine biosynthesis, glycerate-3P => serine (module M00020, partly present):
1) 3-Phospho-D-glycerate => 3-Phosphonooxypyruvate. 3-Phospho-D-glycerate + NAD+ <=> 3-Phosphonooxypyruvate + NADH + H+ (R01513, EC 1.1.1.95). Catalysed by D-3-phosphoglycerate dehydrogenase / 2-oxoglutarate reductase: K6119_04455, K6119_05830.
2) 3-Phosphonooxypyruvate => O-Phospho-L-serine. O-Phospho-L-serine + 2-Oxoglutarate <=> 3-Phosphonooxypyruvate + L-Glutamate (R04173, EC 2.6.1.52). Catalysed by phosphoserine aminotransferase: serC (K6119_04450).
3) O-Phospho-L-serine => L-Serine. Reaction R00582. No gene is listed for this step.

Further reactions:
  Acetyl-CoA => Malonyl-CoA. ATP + Acetyl-CoA + HCO3- <=> ADP + Orthophosphate + Malonyl-CoA (R00742, EC 6.4.1.2). Catalysed by acetyl-CoA carboxylase, biotin carboxylase subunit: K6119_03745, accC (K6119_14055); acetyl-CoA carboxylase carboxyl transferase subunit alpha: K6119_02875; acetyl-CoA carboxylase carboxyl transferase subunit beta: accD (K6119_18835); acetyl-CoA carboxylase biotin carboxyl carrier protein: accB (K6119_14045).
  Crotonoyl-CoA <=> (S)-3-Hydroxybutanoyl-CoA. (S)-3-Hydroxybutanoyl-CoA <=> Crotonoyl-CoA + H2O (R03026, EC 4.2.1.150). Catalysed by short-chain-enoyl-CoA hydratase: K6119_13830.
  (S)-3-Hydroxybutanoyl-CoA <=> Acetoacetyl-CoA. (S)-3-Hydroxybutanoyl-CoA + NAD+ <=> Acetoacetyl-CoA + NADH + H+ (R01975, EC 1.1.1.35). Catalysed by 3-hydroxyacyl-CoA dehydrogenase: K6119_05605.
  Acetoacetyl-CoA <=> Acetyl-CoA. 2 Acetyl-CoA <=> CoA + Acetoacetyl-CoA (R00238, EC 2.3.1.9). Catalysed by acetyl-CoA C-acetyltransferase: K6119_03900.
  Pyruvate => Phosphoenolpyruvate. ATP + Pyruvate + H2O <=> AMP + Phosphoenolpyruvate + Orthophosphate (R00199, EC 2.7.9.2). Catalysed by pyruvate, water dikinase: K6119_10930.
  (2S)-Ethylmalonyl-CoA <=> (2R)-Ethylmalonyl-CoA (R09979, EC 5.1.99.1). Catalysed by methylmalonyl-CoA/ethylmalonyl-CoA epimerase: mce.
  Glycine => L-Serine. 5,10-Methylenetetrahydrofolate + Glycine + H2O <=> Tetrahydrofolate + L-Serine (R00945, EC 2.1.2.1). Catalysed by glycine hydroxymethyltransferase: K6119_17670.
  Acetate => Acetyl-CoA. ATP + Acetate + CoA <=> AMP + Diphosphate + Acetyl-CoA (R00235, EC 6.2.1.1). Catalysed by acetyl-CoA synthetase: acs (K6119_16685).
  Formate + Tetrahydrofolate => 10-Formyltetrahydrofolate. Tetrahydrofolate + Formate + ATP <=> ADP + Orthophosphate + 10-Formyltetrahydrofolate (R00943, EC 6.3.4.3). Catalysed by formate--tetrahydrofolate ligase: K6119_02965.
  10-Formyltetrahydrofolate => 5,10-Methenyltetrahydrofolate. 5,10-Methenyltetrahydrofolate + H2O <=> 10-Formyltetrahydrofolate + H+ (R01655, EC 3.5.4.9). Catalysed by methylenetetrahydrofolate dehydrogenase (NADP+) / methenyltetrahydrofolate cyclohydrolase: folD (K6119_00775).
  5,10-Methenyltetrahydrofolate => 5,10-Methylenetetrahydrofolate. 5,10-Methylenetetrahydrofolate + NADP+ <=> 5,10-Methenyltetrahydrofolate + NADPH (R01220, EC 1.5.1.5). Catalysed by methylenetetrahydrofolate dehydrogenase (NADP+) / methenyltetrahydrofolate cyclohydrolase: folD.
  Oxaloacetate => Phosphoenolpyruvate. ATP + Oxaloacetate <=> ADP + Phosphoenolpyruvate + CO2 (R00341, EC 4.1.1.49). Catalysed by phosphoenolpyruvate carboxykinase (ATP): pckA (K6119_00070).
  (S)-Malate <=> Pyruvate + CO2. (S)-Malate + NADP+ <=> Pyruvate + CO2 + NADPH + H+ (R00216, EC 1.1.1.40). Catalysed by malate dehydrogenase (oxaloacetate-decarboxylating)(NADP+): K6119_14215.
  D-Ribose 5-phosphate <=> 5-Phospho-alpha-D-ribose 1-diphosphate. ATP + D-Ribose 5-phosphate <=> AMP + 5-Phospho-alpha-D-ribose 1-diphosphate (R01049, EC 2.7.6.1). Catalysed by ribose-phosphate pyrophosphokinase: K6119_11855, prs (K6119_13605).
  (Z)-But-2-ene-1,2,3-tricarboxylate <=> (2S,3R)-3-Hydroxybutane-1,2,3-tricarboxylate. (2S,3R)-3-Hydroxybutane-1,2,3-tricarboxylate <=> (Z)-But-2-ene-1,2,3-tricarboxylate + H2O (R04425, EC 4.2.1.99). Catalysed by aconitate hydratase A / 2-methylisocitrate dehydratase: K6119_03700.
  Pyruvate => Acetyl-CoA. Pyruvate + CoA + NAD+ <=> Acetyl-CoA + CO2 + NADH + H+ (R00209, EC 1.2.1.104). Catalysed by pyruvate dehydrogenase E1 component subunit alpha: pdhA (K6119_06860); pyruvate dehydrogenase E1 component subunit beta: K6119_14380; dihydrolipoyl dehydrogenase: K6119_00205, lpdA; pyruvate dehydrogenase E2 component (dihydrolipoyllysine-residue acetyltransferase): K6119_06865.
  (S)-3-Hydroxybutanoyl-CoA <=> Acetoacetyl-CoA. (S)-3-Hydroxybutanoyl-CoA + NADP+ <=> Acetoacetyl-CoA + NADPH + H+ (R01976, EC 1.1.1.157). Catalysed by 3-hydroxybutyryl-CoA dehydrogenase: K6119_03240, K6119_04605.
  2-Oxoglutarate => Succinyl-CoA. 2-Oxoglutarate + CoA + NAD+ <=> Succinyl-CoA + CO2 + NADH + H+ (R08549, EC 1.2.1.105). Catalysed by 2-oxoglutarate dehydrogenase E1 component: K6119_13950; dihydrolipoyl dehydrogenase: K6119_00205, lpdA; 2-oxoglutarate dehydrogenase E2 component (dihydrolipoamide succinyltransferase): K6119_06005, odhB.
  alpha-D-Glucose 6-phosphate <=> beta-D-Fructose 6-phosphate (R02740, EC 5.3.1.9). Catalysed by glucose/mannose-6-phosphate isomerase: K6119_12690.
  L-Serine => Ammonia + Pyruvate. L-Serine <=> Pyruvate + Ammonia (R00220, EC 4.3.1.17). Catalysed by L-serine dehydratase: K6119_16435.
  Formate => CO2. Formate + NAD+ <=> H+ + CO2 + NADH (R00519, EC 1.17.1.9). Catalysed by formate dehydrogenase major subunit: fdhF (K6119_02780); formate dehydrogenase iron-sulfur subunit: K6119_02765.

Modules complete in this genome:
  Citrate cycle, first carbon oxidation, oxaloacetate => 2-oxoglutarate (M00010)
  Citrate cycle, second carbon oxidation, 2-oxoglutarate => oxaloacetate (M00011)
  Glycolysis, core module involving three-carbon compounds (M00002)
  PRPP biosynthesis, ribose-5P => PRPP (M00005)
  Glycolysis (Embden-Meyerhof pathway), glucose => pyruvate (M00001)
  Pentose phosphate pathway, non-oxidative phase, fructose-6P => ribose-5P (M00007)
  Citrate cycle (TCA cycle, Krebs cycle) (M00009)
  Glycine cleavage system (M00621)
  Pyruvate oxidation, pyruvate => acetyl-CoA (M00307)
